De Novo Triacylglycerol Biosynthesis TG(i-24:0/i-21:0/i-14:0) (PW168039)

Organism: Bos taurus
Category: Metabolic
Propagated by homology from PW044158

Summary:
A triglyceride (TG, triacylglycerol, TAG, or triacylglyceride) is an ester derived from glycerol and three fatty acids. Triglycerides are the main constituents of body fat in humans and other animals, as well as vegetable fat. They are also present in the blood to enable the bidirectional transference of adipose fat and blood glucose from the liver, and are a major component of human skin oils. (Wikipedia) De novo biosynthesis of triglycerides is also known as the phosphatidic acid pathway, and it is mainly associated with the liver and adipose tissue. All membrane-localized enzymes are coloured dark green in the image. First, dihydroxyacetone phosphate (or glycerone phosphate) from glycolysis is used by the cytosolic enzyme glycerol-3-phosphate dehydrogenase [NAD(+)] to synthesize sn-glycerol 3-phosphate. Second, the mitochondrial outer membrane enzyme glycerol-3-phosphate acyltransferase esterifies an acyl-group to the sn-1 position of sn-glycerol 3-phosphate to form 1-acyl-sn-glycerol 3-phosphate (lysophosphatidic acid or LPA). The next three steps are localized to the endoplasmic reticulum membrane. The enzyme 1-acyl-sn-glycerol-3-phosphate acyltransferase converts LPA into phosphatidic acid (1,2-diacyl-sn-glycerol 3-phosphate) by esterifying an acyl-group to the sn-2 position of the glycerol backbone. Next, magnesium-dependent phosphatidate phosphatase catalyzes the conversion of phosphatidic acid into diacylglycerol. Last, the enzyme diacylglycerol O-acyltransferase synthesizes triacylglycerol from diacylglycerol and a fatty acyl-CoA.

Reactions among these elements:
1. Dihydroxyacetone phosphate + NADH => Glycerol 3-phosphate + NAD; catalysed by Glycerol-3-phosphate dehydrogenase [NAD(+)], cytoplasmic (GPD1)
2. Isotetracosanoyl-CoA + Glycerol 3-phosphate => Coenzyme A + LysoPA(i-24:0/0:0); catalysed by Glycerol-3-phosphate acyltransferase (GNPAT)
3. LysoPA(i-24:0/0:0) + Isoheneicosanoyl-CoA => Coenzyme A + PA(i-24:0/i-21:0); catalysed by 1-Acyl-sn-glycerol-3-phosphate acyltransferase
4. PA(i-24:0/i-21:0) + Water => DG(i-24:0/i-21:0/0:0) + Phosphate; catalysed by Phosphatidate phosphatase
5. DG(i-24:0/i-21:0/0:0) + Isotetradecanoyl-CoA => TG(i-24:0/i-21:0/i-14:0) + Coenzyme A; catalysed by Diacylglycerol O-acyltransferase

Proteins:
Glycerol-3-phosphate dehydrogenase [NAD(+)], cytoplasmic (GPD1, Q5EA88)

Metabolites:
Coenzyme A; DG(i-24:0/i-21:0/0:0); Dihydroxyacetone phosphate; Glycerol 3-phosphate; Hydrogen Ion; Isoheneicosanoyl-CoA; Isotetracosanoyl-CoA; Isotetradecanoyl-CoA; LysoPA(i-24:0/0:0); NAD; NADH; PA(i-24:0/i-21:0); Phosphate; TG(i-24:0/i-21:0/i-14:0); Water